Exchange/demand reaction in Enterococcus pallens DSM 15690
Subsystem of AGORA2 Enterococcus pallens DSM 15690, a genome-scale metabolic model of Enterococcus pallens DSM 15690, version 2.01. It holds 146 reactions and 118 genes.

reaction | equation | compartment | EC | gene rule | PMID
Demand for ATP, Cytosolic | ATP + H2O -> ADP + H+ + phosphate | cytosol | - | - | -
DNA replication | -> DNA replication | cytosol | - | RV10_RS01845 and RV10_RS19435 and RV10_RS01805 and RV10_RS15780 and RV10_RS15910 and RV10_RS02065 and (RV10_RS22115 or RV10_RS19465) and RV10_RS02070 and RV10_RS14645 and RV10_RS11040 and RV10_RS02015 and (RV10_RS18250 or RV10_RS01610 or RV10_RS23515) and unknown gene and RV10_RS11065 and RV10_RS19450 and RV10_RS01840 and RV10_RS19455 and unknown gene and RV10_RS19430 and RV10_RS15785 and RV10_RS12885 and (RV10_RS02985 or RV10_RS01895) and RV10_RS20360 | -
Protein biosynthesis | -> Protein biosynthesis | cytosol | - | RV10_RS07280 and RV10_RS21050 and RV10_RS15800 and RV10_RS12690 and RV10_RS14780 and RV10_RS20895 and RV10_RS12680 and RV10_RS09645 and (RV10_RS18270 or RV10_RS05765) and RV10_RS16540 and RV10_RS01485 and RV10_RS16545 and RV10_RS00660 and RV10_RS04755 and (RV10_RS05760 or RV10_RS12725 or RV10_RS04075) and RV10_RS05205 and RV10_RS12720 and RV10_RS05125 and RV10_RS00650 and RV10_RS06220 and RV10_RS12735 and RV10_RS14755 and RV10_RS06090 and RV10_RS12750 and RV10_RS19460 and (RV10_RS00610 or RV10_RS05775 or RV10_RS01345) and RV10_RS06590 and RV10_RS19470 and RV10_RS21045 and RV10_RS12745 and RV10_RS05315 and RV10_RS07270 and RV10_RS00655 and RV10_RS12705 and RV10_RS04130 and RV10_RS11125 and RV10_RS12710 and RV10_RS12660 and RV10_RS12840 and RV10_RS04135 and RV10_RS06595 and RV10_RS12675 and RV10_RS19645 and RV10_RS12685 and RV10_RS00835 and RV10_RS20365 and RV10_RS00455 and RV10_RS01330 and RV10_RS12670 and RV10_RS15795 and RV10_RS12775 and RV10_RS04125 and RV10_RS12665 and RV10_RS14525 and RV10_RS19350 and RV10_RS01575 and RV10_RS05320 and RV10_RS03880 and RV10_RS12780 and RV10_RS12795 and RV10_RS19425 and RV10_RS14655 and unknown gene and RV10_RS15790 and unknown gene and RV10_RS19480 and RV10_RS00460 and RV10_RS12755 and RV10_RS06190 and RV10_RS12695 and RV10_RS12730 and RV10_RS18625 and RV10_RS12740 and RV10_RS12700 and RV10_RS12715 and RV10_RS12785 and RV10_RS09635 | -
RNA transcription | -> RNA transcription | cytosol | - | RV10_RS01930 and (RV10_RS16505 or RV10_RS18120 or RV10_RS08995) and RV10_RS07565 and RV10_RS19420 and RV10_RS01620 and RV10_RS01810 and unknown gene and RV10_RS06210 and unknown gene and RV10_RS12790 and RV10_RS07570 and RV10_RS16510 and RV10_RS12880 | -
Boundary reactions, cytosol, leaves the system: 4-Hydroxy-benzyl alcohol; 5-deoxyribose; Hydroquinone.
Boundary reactions, cytosol, both ways: 4,5-dihydroxy-2,3-pentanedione; Produced biomass; Peptidoglycan polymer (n-1 subunits).
Boundary reactions, extracellular space, both ways: 1,2-Diacyl-sn-glycerol (dioctadecanoyl, n-C18:0); meso-2,6-Diaminoheptanedioate; 4-Aminobutanoate; 4-hydroxybenzoate; trans-4-hydroxy-L-proline; Acetate; Acetaldehyde; N-acetyl-D-glucosamine; Adenosine; Adenosylcobalamin; L-alanyl-L-aspartate; L-alanyl-L-glutamine; L-alanyl-L-glutamate; L-alanylglycine; L-alanyl-L-histidine; L-alanyl-L-leucine; L-alanyl-L-threonine; Allantoin; L-arabinose; Arbutin; L-arginine; Arsenobetaine; L-asparagine; Biotin; benzoate; Benzamide; calcium(2+); Cob(I)alamin; Cob(II)alamin; Cadmium; cellobiose; L-cysteinylglycine; Choline; Choline sulfate; Chloride; Carbon dioxide; Co2+; L-Carnitine; chromate; cytosine; crotonobetaine; Cu2+; Cytidine; 2-deoxyadenosine; Deoxycytidine; Dextrin; Deoxyguanosine; Deoxyinosine; 2-deoxy-D-ribose; Deoxyuridine; Ethanol; Fe2+; Fe3+; Ferrichrome; Folate; Formate; D-Fructose; galactitol; D-Glucosamine; gamma-butyrobetaine; D-glucose; L-glutamine; L-glutamate; Glycyl-L-asparagine; Glycyl-L-aspartate; glycine betaine; Glycerol; Gly-Cys; Glycyl-L-glutamine; Glycyl-L-glutamate; Glycylleucine; Glycyl-L-methionine; Glycylphenylalanine; Glycylproline; Glycyl-L-tyrosine; proton; Water; Hg2+; Hypoxanthine; L-isoleucine; Inosine; potassium; L-lactate; Lactose; L-leucine; L-lysine; Maltose; Maltohexaose; maltotriose; D-Mannose; mannotriose (beta-1,4); Melibiose; D-Methionine; L-methionine; L-methionyl-L-alanine; L-methionine-R-sulfoxide; L-Methionine Sulfoxide; magnesium; Mn2+; D-Mannitol; Menaquinone 7; Sodium; Ammonium; NMN; Nitrite; O2; Ornithine; Lead; L-phenylalanine; Protoheme; hydrogenphosphate; (R)-Pantothenate; L-proline; Putrescine; Ubiquinone-8; D-ribose; Riboflavin; Salicin; D-glucitol; L-serine; Siroheme; sulfate; Spermidine; Stachyose; Succinate; Sucrose; Thiamin; Thymidine; Trehalose; L-tyrosine; uracil; Uridine; L-valine; Xanthine; aldehydo-D-xylose; Zinc.